One subsystem of AGORA2 Escherichia coli PA38, a genome-scale metabolic model of Escherichia coli PA38, version 2.01: 9 reactions and 8 genes.

1. Ferrochelatase, Cytosol
   Fe2+ + Protoporphyrin → 2 H+ + Protoheme  (cytosol)
   Genes: BC11_RS22055
   MetaNetX MNXR70157

2. Heme O synthase, EC 2.5.1.-
   Farnesyl diphosphate + H2O + Protoheme → Heme O + Diphosphate  (cytosol)
   Genes: BC11_RS22290
   MetaNetX MNXR83103

3. glutamate-1-semialdehyde aminotransferase, EC 5.4.3.8
   L-Glutamate 1-semialdehyde ⇌ 5-Amino-4-oxopentanoate  (cytosol)
   Genes: BC11_RS24005
   MetaNetX MNXR2422

4. Porphobilinogen Synthase, EC 4.2.1.24
   2 5-Amino-4-oxopentanoate → 2 H2O + H+ + Porphobilinogen  (cytosol)
   Genes: BC11_RS22590
   Rhea 24067; KEGG R00036; MetaNetX MNXR103095

5. Hydroxymethylbilane Synthase, EC 2.5.1.61, 4.3.1.8
   H2O + 4 Porphobilinogen → Hydroxymethylbilane + 4 Ammonium  (cytosol)
   Genes: BC11_RS03410
   Rhea 13188; KEGG R00084; MetaNetX MNXR100658

6. Uroporphyrinogen-Iii Synthase, EC 4.2.1.75
   Hydroxymethylbilane → H2O + Uroporphyrinogen III  (cytosol)
   Genes: BC11_RS03415
   KEGG R03165; MetaNetX MNXR105139

7. Uroporphyrinogen Decarboxylase (Uroporphyrinogen Iii), EC 4.1.1.37
   4 H+ + Uroporphyrinogen III → 4 CO2 + Coproporphyrinogen III  (cytosol)
   Genes: BC11_RS02475
   KEGG R03197; MetaNetX MNXR105140

8. Coproporphyrinogen Oxidase (O2 Required), EC 1.3.3.3
   Coproporphyrinogen III + 2 H+ + O2 → 2 CO2 + 2 H2O + Protoporphyrinogen IX  (cytosol)
   Genes: BC11_RS10155
   Rhea 18260; KEGG R03220; MetaNetX MNXR96880

9. uroporphyrinogen decarboxylase (uroporphyrinogen I), EC 4.1.1.37
   UroporphyrinogenI + 4 H+ → 4 CO2 + Coproporphyrinogen I  (cytosol)
   Genes: BC11_RS02475
   MetaNetX MNXR5289

Subsystem: Heme synthesis